Glycolysis / Gluconeogenesis - Chlamydia trachomatis E/Bour
KEGG pathway ctrb00010
Organism: Chlamydia trachomatis E/Bour (Prokaryotes > Bacteria > Chlamydiota > Chlamydia)
The steps and any description are KEGG's general ones. This genome's genes are matched to them by orthology.
Class: Metabolism > Carbohydrate metabolism

Glycolysis, core module involving three-carbon compounds (module M00002, complete in this genome):
(1) Glycerone phosphate <=> D-Glyceraldehyde 3-phosphate. D-Glyceraldehyde 3-phosphate <=> Glycerone phosphate (R01015, EC 5.3.1.1). Catalysed by triosephosphate isomerase (TIM): BOUR_00346.
(2) D-Glyceraldehyde 3-phosphate <=> 3-Phospho-D-glyceroyl phosphate. D-Glyceraldehyde 3-phosphate + Orthophosphate + NAD+ <=> 3-Phospho-D-glyceroyl phosphate + NADH + H+ (R01061, EC 1.2.1.12). Catalysed by glyceraldehyde 3-phosphate dehydrogenase (phosphorylating): BOUR_00541.
(3) 3-Phospho-D-glyceroyl phosphate <=> 3-Phospho-D-glycerate. ATP + 3-Phospho-D-glycerate <=> ADP + 3-Phospho-D-glyceroyl phosphate (R01512, EC 2.7.2.3). Catalysed by phosphoglycerate kinase: BOUR_00741.
(4) 3-Phospho-D-glycerate <=> 2-Phospho-D-glycerate. 2-Phospho-D-glycerate <=> 3-Phospho-D-glycerate (R01518, EC 5.4.2.11). Catalysed by 2,3-bisphosphoglycerate-dependent phosphoglycerate mutase: BOUR_00771.
(5) 2-Phospho-D-glycerate <=> Phosphoenolpyruvate. 2-Phospho-D-glycerate <=> Phosphoenolpyruvate + H2O (R00658, EC 4.2.1.11). Catalysed by enolase 1/2/3: BOUR_00624.
(6) Phosphoenolpyruvate => Pyruvate. ATP + Pyruvate <=> ADP + Phosphoenolpyruvate (R00200, EC 2.7.1.40). Catalysed by pyruvate kinase: BOUR_00351.

Pyruvate oxidation, pyruvate => acetyl-CoA (module M00307, complete in this genome):
(1) Pyruvate + Thiamin diphosphate => 2-(alpha-Hydroxyethyl)thiamine diphosphate. Pyruvate + Thiamin diphosphate <=> 2-(alpha-Hydroxyethyl)thiamine diphosphate + CO2 (R00014, EC 1.2.4.1). Catalysed by pyruvate dehydrogenase E1 component subunit alpha: BOUR_00257; pyruvate dehydrogenase E1 component subunit beta: BOUR_00258.
(2) 2-(alpha-Hydroxyethyl)thiamine diphosphate + Enzyme N6-(lipoyl)lysine <=> [Dihydrolipoyllysine-residue acetyltransferase] S-acetyldihydrolipoyllysine + Thiamin diphosphate (R03270, EC 1.2.4.1). Catalysed by pyruvate dehydrogenase E1 component subunit alpha: BOUR_00257; pyruvate dehydrogenase E1 component subunit beta: BOUR_00258.
(3) [Dihydrolipoyllysine-residue acetyltransferase] S-acetyldihydrolipoyllysine <=> Acetyl-CoA + Enzyme N6-(dihydrolipoyl)lysine. Acetyl-CoA + Enzyme N6-(dihydrolipoyl)lysine <=> CoA + [Dihydrolipoyllysine-residue acetyltransferase] S-acetyldihydrolipoyllysine (R02569, EC 2.3.1.12). Catalysed by pyruvate dehydrogenase E2 component (dihydrolipoyllysine-residue acetyltransferase): BOUR_00259.
  Alternative to steps 1-3: Pyruvate => Acetyl-CoA. Pyruvate + CoA + NAD+ <=> Acetyl-CoA + CO2 + NADH + H+ (R00209, EC 1.2.1.104). Catalysed by pyruvate dehydrogenase E1 component subunit alpha: BOUR_00257; pyruvate dehydrogenase E1 component subunit beta: BOUR_00258; dihydrolipoyl dehydrogenase: BOUR_00594; pyruvate dehydrogenase E2 component (dihydrolipoyllysine-residue acetyltransferase): BOUR_00259.
(4) Enzyme N6-(dihydrolipoyl)lysine <=> Enzyme N6-(lipoyl)lysine. Enzyme N6-(dihydrolipoyl)lysine + NAD+ <=> Enzyme N6-(lipoyl)lysine + NADH + H+ (R07618, EC 1.8.1.4). Catalysed by dihydrolipoyl dehydrogenase: BOUR_00594.

Glycolysis (Embden-Meyerhof pathway), glucose => pyruvate (module M00001, partly present):
(1) alpha-D-Glucose => alpha-D-Glucose 6-phosphate. Reaction R01786 or R02189 or R09085. No gene is listed for this step.
(2) alpha-D-Glucose 6-phosphate <=> D-Fructose 6-phosphate (R13199, EC 5.3.1.9). Catalysed by glucose-6-phosphate isomerase: BOUR_00402.
(3) D-Fructose 6-phosphate => D-Fructose 1,6-bisphosphate. ATP + D-Fructose 6-phosphate <=> ADP + D-Fructose 1,6-bisphosphate (R00756, EC 2.7.1.11). Catalysed by 6-phosphofructokinase 1: BOUR_00213.
(4) D-Fructose 1,6-bisphosphate <=> Glycerone phosphate + D-Glyceraldehyde 3-phosphate (R01068, EC 4.1.2.13). Catalysed by fructose-bisphosphate aldolase, class I: BOUR_00225.
(5) Glycerone phosphate <=> D-Glyceraldehyde 3-phosphate. Reaction R01015 (BOUR_00346), as in step 1 of module M00002.
(6) D-Glyceraldehyde 3-phosphate <=> 3-Phospho-D-glyceroyl phosphate. Reaction R01061 (BOUR_00541), as in step 2 of module M00002.
(7) 3-Phospho-D-glyceroyl phosphate <=> 3-Phospho-D-glycerate. Reaction R01512 (BOUR_00741), as in step 3 of module M00002.
(8) 3-Phospho-D-glycerate <=> 2-Phospho-D-glycerate. Reaction R01518 (BOUR_00771), as in step 4 of module M00002.
(9) 2-Phospho-D-glycerate <=> Phosphoenolpyruvate. Reaction R00658 (BOUR_00624), as in step 5 of module M00002.
(10) Phosphoenolpyruvate => Pyruvate. Reaction R00200 (BOUR_00351), as in step 6 of module M00002.

Gluconeogenesis, oxaloacetate => fructose-6P (module M00003, partly present):
(1) Oxaloacetate => Phosphoenolpyruvate. GTP + Oxaloacetate <=> GDP + Phosphoenolpyruvate + CO2 (R00431, EC 4.1.1.32). Catalysed by phosphoenolpyruvate carboxykinase (GTP): BOUR_00759. Alternatively: ITP + Oxaloacetate <=> IDP + Phosphoenolpyruvate + CO2 (R00726, EC 4.1.1.32). Catalysed by phosphoenolpyruvate carboxykinase (GTP): BOUR_00759.
(2) Phosphoenolpyruvate <=> 2-Phospho-D-glycerate. Reaction R00658 (BOUR_00624), as in step 5 of module M00002.
(3) 2-Phospho-D-glycerate <=> 3-Phospho-D-glycerate. Reaction R01518 (BOUR_00771), as in step 4 of module M00002.
(4) 3-Phospho-D-glycerate <=> 3-Phospho-D-glyceroyl phosphate. Reaction R01512 (BOUR_00741), as in step 3 of module M00002.
(5) 3-Phospho-D-glyceroyl phosphate <=> D-Glyceraldehyde 3-phosphate. Reaction R01061 (BOUR_00541), as in step 2 of module M00002.
(6) D-Glyceraldehyde 3-phosphate <=> Glycerone phosphate. Reaction R01015 (BOUR_00346), as in step 1 of module M00002.
(7) Glycerone phosphate + D-Glyceraldehyde 3-phosphate <=> D-Fructose 1,6-bisphosphate. Reaction R01068 (BOUR_00225), as in step 4 of module M00001.
(8) D-Fructose 1,6-bisphosphate => D-Fructose 6-phosphate. Reaction R00762. No gene is listed for this step.

Further reactions:
  alpha-D-Glucose 6-phosphate <=> beta-D-Glucose 6-phosphate (R02739, EC 5.3.1.9). Catalysed by glucose-6-phosphate isomerase: BOUR_00402.
  alpha-D-Glucose 6-phosphate <=> beta-D-Fructose 6-phosphate (R02740, EC 5.3.1.9). Catalysed by glucose-6-phosphate isomerase: BOUR_00402.
  D-Fructose 6-phosphate <=> D-Fructose 1,6-bisphosphate. Diphosphate + D-Fructose 6-phosphate <=> Orthophosphate + D-Fructose 1,6-bisphosphate (R00764, EC 2.7.1.90). Catalysed by diphosphate-dependent phosphofructokinase: BOUR_00215.

Modules complete in this genome:
  Glycolysis, core module involving three-carbon compounds (M00002)
  Pyruvate oxidation, pyruvate => acetyl-CoA (M00307)
